One subsystem of GCA_001729785.1 (dienerlab/2026_strain_course), a genome-scale metabolic model of an organism or community that the file does not name: 7 reactions and 6 genes.

1. fumarate reductase, EC 1.3.5.1
   Fumarate + Menaquinol 8 -> Succinate + Menaquinone 8  (cytosol)
   Genes: (CP017183_1_1236 or CP017183_1_3208 or CP017183_1_382 or CP017183_1_383) and CP017183_1_380 and CP017183_1_381

2. fumarate reductase complex (i.e. FRD, involved in anaerobic respiration, repressed in aerobic respiration), EC 1.3.5.1
   Succinate + Ubiquinone-8 -> Fumarate + Ubiquinol-8  (cytosol)
   Genes: (CP017183_1_1236 or CP017183_1_3208 or CP017183_1_382 or CP017183_1_383) and CP017183_1_380 and CP017183_1_381

3. fumarate reductase, EC 1.3.5.1
   Fumarate + 2-Demethylmenaquinol 8 -> Succinate + 2-Demethylmenaquinone 8  (cytosol)
   Genes: (CP017183_1_1236 or CP017183_1_3208 or CP017183_1_382 or CP017183_1_383) and CP017183_1_380 and CP017183_1_381

4. Succinic dehydrogenase, EC 1.3.5.1
   Succinate + Ubiquinone-6 -> Fumarate + Ubiquinol-6  (cytosol)
   Genes: (CP017183_1_1236 or CP017183_1_3208 or CP017183_1_382 or CP017183_1_383) and CP017183_1_380 and CP017183_1_381

5. fumarate reductase, EC 1.3.5.1
   Fumarate + Menaquinol6 -> Succinate + Menaquinone6  (cytosol)
   Genes: (CP017183_1_1236 or CP017183_1_3208 or CP017183_1_382 or CP017183_1_383) and CP017183_1_380 and CP017183_1_381

6. succinate dehydrogenase (menaquinol 7:0 proton), EC 1.3.5.1
   Fumarate [cytosol] + mql7 [extracellular space] <-> Succinate [cytosol] + Menaquinone 7 [extracellular space]
   Genes: (CP017183_1_1236 or CP017183_1_3208 or CP017183_1_382 or CP017183_1_383) and CP017183_1_380 and CP017183_1_381

7. succinate dehydrogenase (methylmenaquinol 7: 0proton), EC 1.3.5.1
   Fumarate [cytosol] + methymenaquinol 7 [extracellular space] -> Succinate [cytosol] + methylmenaquinone 7 [extracellular space]
   Genes: (CP017183_1_1236 or CP017183_1_3208 or CP017183_1_382 or CP017183_1_383) and CP017183_1_380 and CP017183_1_381

Subsystem: NADH to fumarate electron transfer